Reactions with no subsystem in Blautia coccoides == Blautia producta (metagenomic species pangenome msp_0180) (part 2 of 3)
Subsystem of Gut microbiome atlas model msp_0180, a genome-scale metabolic model of Blautia coccoides == Blautia producta (metagenomic species pangenome msp_0180). It holds 562 reactions.

178. isohexadecanoyl-glycerol-3-phosphate O-acyltransferase, EC 2.3.1.15
   Glycerol-3-phosphate + fa6coa -> CoA + 1-isohexadecanoyl-sn-glycerol 3-phosphate  (cytosol)

179. isohexadecanoyl-1-acylglycerol-3-phosphate O-acyltransferase, EC 2.3.1.51
   fa6coa + 1-isohexadecanoyl-sn-glycerol 3-phosphate -> CoA + 1,2-diisohexadecanoyl-sn-glycerol 3-phosphate  (cytosol)

180. 2-acyl-glycerophospho-ethanolamine acyltransferase (n-C18:0), EC 2.3.1.40
   ATP + H+ + ocdca + 2-Acyl-sn-glycero-3-phosphoethanolamine (n-C18:0) -> PPi + AMP + phosphatidylethanolamine dioctadecanoyl  (cytosol)

181. 2-acyl-glycerophospho-glycerol acyltransferase (n-C18:0), EC 2.3.1.40
   ATP + H+ + ocdca + 2-Acyl-sn-glycero-3-phosphoglycerol octadecanoyl -> PPi + AMP + Phosphatidylglycerol dioctadecanoyl  (cytosol)

182. fatty-acid-CoA ligase (octadecanoate transport via vectoral Co-A coupling), EC 6.2.1.3
   ATP + CoA + H+ + ocdca -> PPi + AMP + strcoa  (cytosol)

183. stearoyl-1-acylglycerol-3-phosphate O-acyltransferase, EC 2.3.1.51
   strcoa + 1-octadecanoyl-sn-glycerol 3-phosphate -> CoA + 1,2-dioctadecanoyl-sn-glycerol 3-phosphate  (cytosol)

184. 2-acyl-glycerophospho-ethanolamine acyltransferase (n-C16:1), EC 2.3.1.40
   ATP + H+ + hexadecenoate + 2-Acyl-sn-glycero-3-phosphoethanolamine hexadec-9-enoyl -> PPi + AMP + phosphatidylethanolamine dihexadec-9enoyl  (cytosol)

185. 2-acyl-glycerophospho-glycerol acyltransferase (n-C16:1), EC 2.3.1.40
   ATP + H+ + hexadecenoate + 2-Acyl-sn-glycero-3-phosphoglycerol hexadec-9-enoyl -> PPi + AMP + Phosphatidylglycerol dihexadec-9-enoyl  (cytosol)

186. cyclopropane fatty acid synthase (Phosphatidylglycerol, n-C16:0), EC 2.1.1.79
   2 S-Adenosyl-L-methionine + Phosphatidylglycerol dihexadec-9-enoyl -> 2 S-Adenosyl-homocysteine + 2 H+ + cyclopropane phosphatidylglycerol dihexadec-9,10-cyclo-anoyl  (cytosol)

187. fatty-acid-CoA ligase (hexadecenoate transport via vectoral Co-A coupling), EC 6.2.1.3
   ATP + CoA + H+ + hexadecenoate -> PPi + AMP + Hexadecenoyl-CoA  (cytosol)

188. 2-acyl-glycerophospho-ethanolamine acyltransferase (n-C16:0), EC 2.3.1.40
   ATP + H+ + Palmitate + 2-Acyl-sn-glycero-3-phosphoethanolamine (n-C16:0) -> PPi + AMP + phosphatidylethanolamine dihexadecanoyl  (cytosol)

189. 2-acyl-glycerophospho-glycerol acyltransferase (n-C16:0), EC 2.3.1.40
   ATP + H+ + Palmitate + 2-Acyl-sn-glycero-3-phosphoglycerol hexadecanoyl -> PPi + AMP + Phosphatidylglycerol dihexadecanoyl  (cytosol)

190. 2-acyl-glycerophospho-ethanolamine acyltransferase (n-C18:1), EC 2.3.1.40
   ATP + H+ + octadecenoate + 2-Acyl-sn-glycero-3-phosphoethanolamine octadec-11-enoyl -> PPi + AMP + phosphatidylethanolamine dioctadec-11-enoyl  (cytosol)

191. 2-acyl-glycerophospho-glycerol acyltransferase (n-C18:1), EC 2.3.1.40
   ATP + H+ + octadecenoate + 2-Acyl-sn-glycero-3-phosphoglycerol octadec-11-enoyl -> PPi + AMP + Phosphatidylglycerol dioctadec-11-enoyl  (cytosol)

192. cyclopropane fatty acid synthase (Phosphatidylglycerol, n-C18:0), EC 2.1.1.79
   2 S-Adenosyl-L-methionine + Phosphatidylglycerol dioctadec-11-enoyl -> 2 S-Adenosyl-homocysteine + 2 H+ + cyclopropane phosphatidylglycerol dioctadec-11,12-cyclo-anoyl  (cytosol)

193. fatty-acid-CoA ligase (octadecenoate transport via vectoral Co-A coupling), EC 6.2.1.3
   ATP + CoA + H+ + octadecenoate -> PPi + AMP + Octadecenoyl-CoA  (cytosol)

194. Lysophospholipase L1 (2-acylglycerophosphotidate, n-C14:1) (periplasm), EC 3.1.1.5
   H2O + 1-tetradec-7-enoyl-sn-glycerol 3-phosphate -> H+ + Glycerol-3-phosphate + tetradecenoate  (cytosol)

195. 2-acyl-glycerophospho-ethanolamine acyltransferase (n-C14:1), EC 2.3.1.40
   ATP + H+ + tetradecenoate + 2-Acyl-sn-glycero-3-phosphoethanolamine tetradec-7-enoyl -> PPi + AMP + phosphatidylethanolamine ditetradec-7-enoyl  (cytosol)

196. 2-acyl-glycerophospho-glycerol acyltransferase (n-C14:1), EC 2.3.1.40
   ATP + H+ + tetradecenoate + 2-Acyl-sn-glycero-3-phosphoglycerol tetradec-7-enoyl -> PPi + AMP + Phosphatidylglycerol ditetradec-7-enoyl  (cytosol)

197. fatty-acid-CoA ligase (tetradecenoate transport via vectoral Co-A coupling), EC 6.2.1.3
   ATP + CoA + H+ + tetradecenoate -> PPi + AMP + Tetradecenoyl-CoA  (cytosol)

198. fatty-acyl-ACP hydrolase, EC 3.1.2.14
   H2O + Octadecenoyl-ACP -> H+ + ACP + octadecenoate  (cytosol)

199. fatty-acyl-ACP hydrolase, EC 3.1.2.14
   H2O + Hexadecenoyl-ACP -> H+ + ACP + hexadecenoate  (cytosol)

200. fatty-acyl-ACP hydrolase, EC 3.1.2.14
   H2O + Tetradecenoyl-ACP -> H+ + ACP + tetradecenoate  (cytosol)

201. Lysophospholipase L1 (2-acylglycerophosphotidate, n-C14:0) (periplasm), EC 3.1.1.5
   H2O + 1-tetradecanoyl-sn-glycerol 3-phosphate -> H+ + Glycerol-3-phosphate + Myristic acid  (cytosol)

202. 2-acyl-glycerophospho-ethanolamine acyltransferase (n-C14:0), EC 2.3.1.40
   ATP + H+ + Myristic acid + 2-Acyl-sn-glycero-3-phosphoethanolamine tetradecanoyl -> PPi + AMP + phosphatidylethanolamine ditetradecanoyl  (cytosol)

203. 2-acyl-glycerophospho-glycerol acyltransferase (n-C14:0), EC 2.3.1.40
   ATP + H+ + Myristic acid + 2-Acyl-sn-glycero-3-phosphoglycerol tetradecanoyl -> PPi + AMP + Phosphatidylglycerol ditetradecanoyl  (cytosol)

204. myristoyl-1-acylglycerol-3-phosphate O-acyltransferase, EC 2.3.1.51
   Myristoyl-CoA + 1-tetradecanoyl-sn-glycerol 3-phosphate -> CoA + 1,2-ditetradecanoyl-sn-glycerol 3-phosphate  (cytosol)

205. Lysophospholipase L1 (2-acylglycerophosphotidate, n-C12:0) (periplasm), EC 3.1.1.5
   H2O + 1-dodecanoyl-sn-glycerol 3-phosphate -> H+ + Glycerol-3-phosphate + ddca  (cytosol)

206. 2-acyl-glycerophospho-ethanolamine acyltransferase (n-C12:0), EC 2.3.1.40
   ATP + H+ + ddca + 2-Acyl-sn-glycero-3-phosphoethanolamine dodecanoyl -> PPi + AMP + phosphatidylethanolamine didodecanoyl  (cytosol)

207. 2-acyl-glycerophospho-glycerol acyltransferase (n-C12:0), EC 2.3.1.40
   ATP + H+ + ddca + 2-Acyl-sn-glycero-3-phosphoglycerol dodecanoyl -> PPi + AMP + Phosphatidylglycerol didodecanoyl  (cytosol)

208. fatty-acid-CoA ligase (dodecanoate transport via vectoral Co-A coupling), EC 6.2.1.3
   ATP + CoA + H+ + ddca -> PPi + AMP + Lauroyl-CoA  (cytosol)

209. 2-Methyl-3-oxopropanoate:NAD+ oxidoreductase (CoA-propanoylating), EC 1.2.1.27
   NAD + CoA + 3-Oxo-2-methylpropanoate -> NADH + CO2 + Propionyl-CoA  (cytosol)

210. Glycerone phosphate phosphohydrolase (alkaline optimum), EC 3.1.3.1
   H2O + Glycerone-phosphate -> Phosphate + H+ + Glycerone  (cytosol)

211. Dethiobiotin:sulfur sulfurtransferase, EC 2.8.1.6
   2 S + Dethiobiotin -> BIOT + H2S  (cytosol)

212. Biotin:apo-[acetyl-CoA:carbondioxide ligase (ADP-forming)] ligase, EC 6.3.4.15
   ATP + H+ + BIOT + Apo-[acetyl-CoA carboxylase] -> PPi + AMP + Holo-[acetyl-CoA carboxylase]  (cytosol)

213. protein N6-(octanoyl)lysine:sulfur sulfurtransferase, EC 2.8.1.8
   2 S-Adenosyl-L-methionine + 2 H2S + Protein N6-(octanoyl)lysine -> 2 L-Methionine + 2 5'-Deoxyadenosine + Protein N6-(lipoyl)lysine  (cytosol)

214. Formate acetyltransferase-glycine, EC 1.97.1.4
   S-Adenosyl-L-methionine + Dihydroflavodoxin + [Formate C-acetyltransferase]-glycine <-> L-Methionine + 5'-Deoxyadenosine + Flavodoxin semiquinone + [Formate C-acetyltransferase]-glycin-2-yl radical  (cytosol)

215. L-methionine:thioredoxin-disulfide S-oxidoreductase, EC 1.8.4.11, 1.8.4.13
   H2O + L-Methionine + trdox <-> trdrd + L-Methionine (S)-S-oxide  (cytosol)

216. APSPTi, EC 1.8.4.10
   APS + trdrd -> AMP + Sulfite + trdox  (cytosol)

217. peptide-L-methionine:thioredoxin-disulfide S-oxidoreductase, EC 1.8.4.11
   H2O + trdox + Peptide-L-methionine <-> trdrd + Peptide-L-methionine (S)-S-oxide  (cytosol)

218. cysteine synthase (Thiosulfate), EC 4.2.99.8, 2.5.1.47, 2.5.1.49
   H2S2O3 + O-Acetyl-L-serine + trdrd -> Acetate + Sulfite + L-Cysteine + trdox  (cytosol)

219. thiazole phosphate synthesis (xylulose 5-phosphate), yeast-specific
   Glycine + H+ + L-Cysteine + D-Xylulose5-phosphate + O-Acetyl-L-homoserine -> 3 H2O + CO2 + NH3 + Pyruvate + Acetate + GABA + 4-Methyl-5--2-phosphoethyl-thiazole  (cytosol)

220. peptide-methionine:thioredoxin-disulfide S-oxidoreductase, EC 1.8.4.12
   H2O + trdox + Peptide-L-methionine <-> trdrd + Peptide-L-methionine (R)-S-oxide  (cytosol)

221. 2'-Deoxyribonucleoside diphosphate:oxidized-thioredoxin, EC 1.17.4.1
   trdrd + Ribonucleoside diphosphate -> H2O + 2'-Deoxyribonucleoside diphosphate + trdox  (cytosol)

222. acetyl-phosphate methylamine:thioredoxin disulfide, EC 1.21.4.3
   H2O + Methanamine + Acetylphosphate + trdox <-> Phosphate + 2 H+ + Sarcosine + trdrd  (cytosol)

223. 2'-Deoxyribonucleoside triphosphate:oxydized-thioredoxin, EC 1.17.4.2
   Ribonucleoside triphosphate + trdrd -> H2O + 2'-Deoxyribonucleoside triphosphate + trdox  (cytosol)

224. acetyl-phosphate ammonia:thioredoxin disulfide, EC 1.21.4.2
   Phosphate + Glycine + 2 H+ + trdrd -> H2O + NH3 + Acetylphosphate + trdox  (cytosol)

225. acetyl-phosphate trimethylamine:thioredoxin disulfide, EC 1.21.4.4
   Phosphate + 2 H+ + BET + trdrd -> H2O + Acetylphosphate + (CH3)3N + trdox  (cytosol)

226. D-Galactose:NAD+ 1-oxidoreductase, EC 1.1.1.21
   NADH + Dulcose -> NAD + 3 H+ + Galactose  (cytosol)

227. aldose-1-epimerase, EC 5.1.3.3
   beta D-Galactose <-> Galactose  (cytosol)

228. D-Galactose:NADP+ 1-oxidoreductase, EC 1.1.1.21
   NADPH + Dulcose -> NADP + 3 H+ + Galactose  (cytosol)

229. sn-Glycero-3-phospho-1-inositol glycerophosphohydrolase, EC 3.1.4.44, 3.1.4.46
   H2O + sn-glycero-3-Phospho-1-inositol -> Glycerol-3-phosphate + L-Inositol  (cytosol)

230. 5-Methyltetrahyfrofolate:(acceptor) oxidoreductase, EC 1.5.1.20, 1.7.99.5
   5-10-Methylenetetrahydrofolate + FADH2 <-> FAD + 5-Methyltetrahydrofolate  (cytosol)

231. Phenol sulfate sulfohydrolase, EC 3.1.6.1
   H2O + Arylsulfate -> Sulfate + H+ + Phenol  (cytosol)

232. Sulfate adenyltransferase, EC 2.7.7.4
   H2O + ATP + GTP + Sulfate -> Phosphate + PPi + GDP + APS  (cytosol)

233. S-(5-deoxy-D-ribos-5-yl)-L-homocysteine homocysteine-lyase, EC 4.4.1.21
   H2O + S-Ribosylhomocysteine -> D-Ribose + Homocysteine  (cytosol)

234. N-D-ribosylpurine ribohydrolase, EC 3.2.2.1
   H2O + Nebularine <-> D-Ribose + Purine  (cytosol)

235. Purine nucleoside:orthophosphate ribosyltransferase, EC 2.4.2.1
   Phosphate + H+ + Nebularine <-> Purine + Ribose 1-phosphate  (cytosol)

236. Pyrimidine-nucleoside:orthophosphate alpha-D-ribosyltransferase, EC 2.4.2.2
   Phosphate + N-D-Ribosylpyrimidine <-> Pyrimidine + Ribose 1-phosphate  (cytosol)

237. citrate hydro-lyase, EC 4.2.1.3
   Citrate <-> Isocitrate  (cytosol)

238. Carbamoyl-phosphate:putrescine carbamoyltransferase, EC 2.1.3.6
   Putrescine + Carbamoylphosphate -> Phosphate + 2 H+ + N-Carbamoylputrescine  (cytosol)

239. ATP:cellobiose 6-phosphotransferase, EC 2.7.1.85
   ATP + CELB -> ADP + cellobiose 6-phoshate  (cytosol)

240. 6-Phospho-beta-D-glucosyl-(1,4)-D-gluxose glucohydrolase, EC 3.2.1.86
   H2O + cellobiose 6-phoshate -> D-Glucose + D-glucose-6-phosphate  (cytosol)

241. Amylomaltase (maltohexaose), EC 2.4.1.25
   Maltose + Maltohexaose <-> D-Glucose + Maltoheptaose  (cytosol)

242. Glucokinase, EC 2.7.1.2
   ATP + D-Glucose -> ADP + beta-D-Glucose 6-phosphate  (cytosol)

243. beta-glucosidase (methyl-alpha-D-glucoside), EC 3.2.1.21
   H2O + alpha-Methyl-D-glucoside <-> D-Glucose + Methanol  (cytosol)

244. beta-glucosidase, EC 3.2.1.21
   H2O + beta-Methylglucoside <-> D-Glucose + Methanol  (cytosol)

245. Hydorogen-peroxide:hydrogen-peroxide oxidoreductase, EC 1.11.1.6, 1.11.1.7
   H2O2 + Methanol -> 2 H2O + Formaldehyde  (cytosol)

246. Protein-L-glutamate-O4-methyl-ester acylhydrolase, EC 3.1.1.61
   H2O + Protein glutamate methyl ester <-> H+ + Methanol + Protein glutamate  (cytosol)

247. S-Adenosyl-L-methionine:protein-L-glutamate O-methyltransferase, EC 2.1.1.80
   S-Adenosyl-L-methionine + Protein glutamate -> S-Adenosyl-homocysteine + Protein glutamate methyl ester  (cytosol)

248. rxn11511, EC 3.5.-.-
   H2O + Fructoselysine 6-phosphate <-> L-Lysine + D-glucose-6-phosphate  (cytosol)

249. Lysyl-tRNA synthetase, EC 6.1.1.6
   ATP + L-Lysine + H+ + tRNA(Lys) -> PPi + AMP + L-Lysine-tRNA (Lys)  (cytosol)

250. alpha-D-Glucosiduronate glucuronohydrolase, EC 3.2.1.139
   H2O + alpha-D-Glucuronoside -> Alcohol + Glucuronate  (cytosol)

251. Bilirubin beta-diglucuronide glucuronosohydrolase, EC 1.-.-.-, 3.2.1.31
   2 H2O + 6 H+ + Bilirubin-bisglucuronoside + Donor <-> 2 Glucuronate + D-Urobilinogen + Oxidized donor  (cytosol)

252. Lactose 6-phosphate galactohydrolase, EC 3.2.1.23
   H2O + Lactose-6-phosphate -> Phosphate + H+ + LACT  (cytosol)

253. Lactose galactohydrolase, EC 3.2.1.108, 3.2.1.23
   H2O + LACT -> D-Glucose + Galactose  (cytosol)

254. butanoate:NAD+ delta2-oxidoreductase, EC 1.3.1.31
   NADH + H+ + 2-Butenoate -> NAD + Butyrate  (cytosol)

255. Isomaltose 6-alpha-D-glucanohydrolase, EC 3.2.1.10
   H2O + Brachiose -> 2 D-Glucose  (cytosol)

256. N-Acyl-O-acetylneuraminate O-acetylesterase, EC 3.1.1.53
   H2O + N-Acetyl-O-acetylneuraminate -> Acetate + H+ + Neu5Ac  (cytosol)

257. N-Sulfo-D-glucosamine sulfohydrolase, EC 3.10.1.1
   H2O + N-Sulfo-D-glucosamine -> Sulfate + GLUM  (cytosol)

258. 3-Hydroxy-2-methylpropanoate:NAD+ oxidoreductase, EC 1.1.1.31, 1.1.1.35
   NADH + H+ + 3-Oxo-2-methylpropanoate -> NAD + 3-Hydroxyisobutyrate  (cytosol)

259. NTP phosphohydrolase, EC 3.6.1.15
   H2O + NTP -> Phosphate + H+ + NDP  (cytosol)

260. Shikimate:NADP+ 5-oxidoreductase, EC 1.1.1.25
   NADPH + H+ + 5-Dehydroshikimate -> NADP + Shikimate  (cytosol)

261. L-Arabinono-1,5-lactone lactonohydrolase, EC 3.1.1.17
   H2O + L-Arabinono-1,5-lactone -> H+ + L-Arabinonate  (cytosol)

262. Lactaldehyde:NAD+ 1-oxidoreductase, EC 1.1.1.21
   NADH + H+ + 2-Oxopropanal -> NAD + Lactaldehyde  (cytosol)

263. Propane-1,2-diol:NAD+ 1-oxidoreductase, EC 1.1.1.21
   NADPH + H+ + Lactaldehyde -> NADP + 1,2-Propanediol  (cytosol)

264. Cyclopentanol:NAD+ oxidoreductase, EC 1.1.1.163
   NADH + H+ + Cyclopentanone -> NAD + Cyclopentanol  (cytosol)

265. Hydorogen-peroxide:hydrogen-peroxide oxidoreductase, EC 1.11.1.6
   3 O2 + 2 3-Hydroxyanthranilate -> 3 H2O2 + Cinnavalininate  (cytosol)

266. 2-Acyl-sn-glycero-3-phosphocholine acylhydrolase, EC 3.1.1.5
   H2O + 3-Lysolecithin -> Carboxylic acid + H+ + Glycerophosphocholine  (cytosol)

267. (R)-10-Hydroxystearate 10-hydro-lyase, EC 4.2.1.53
   H2O + Oleate -> (R)-10-Hydroxystearate  (cytosol)

268. D-O-Phosphoserine phosphohydrolase, EC 3.1.3.3
   H2O + D-O-Phosphoserine -> Phosphate + H+ + D-Serine  (cytosol)

269. 2-Propyn-1-al:NAD+ oxidoreductase, EC 1.2.1.3
   H2O + NAD + 2-Propyn-1-al -> NADH + 2 H+ + Propynoate  (cytosol)

270. dTDPglucose 4-epimerase, EC 5.1.3.2
   dTDPglucose <-> dTDP-galactose  (cytosol)

271. 2-Acetolactate methylmutase, EC 5.4.99.3, 1.1.1.86
   2-Oxo-3-hydroxyisovalerate -> ALCTT  (cytosol)

272. 3'-Ribonucleotide phosphohydrolase, EC 3.1.3.6
   H2O + 3'-Ribonucleotide -> Phosphate + H+ + Ribonucleoside  (cytosol)

273. (2R,3S)-2,3-dimethylmalate hydro-lyase (dimethylmaleate-forming), EC 4.2.1.85
   (2R,3S)-2,3-Dimethylmalate <-> H2O + Dimethylmaleic acid  (cytosol)

274. Nucleoside-2',3'-cyclic-phosphate 3'-nucleotidohydrolase, EC 3.1.4.16
   H2O + 2',3'-Cyclic nucleotide -> Nucleoside 3'-phosphate  (cytosol)

275. Galactosylglycerol galactohydrolase, EC 3.2.1.23
   H2O + Galactosylglycerol -> Glycerol + Galactose  (cytosol)

276. (S,S)-Butane-2,3-diol:NAD+ oxidoreductase, EC 1.1.1.76
   NAD + (S,S)-2,3-Butanediol <-> NADH + H+ + (S)-Acetoin  (cytosol)

277. Digalactosylceramide galactohydrolase, EC 3.2.1.22
   H2O + Digalactosylceramide -> Galactose + Cerebroside  (cytosol)

278. Penicillin amidohydrolase, EC 3.5.1.11
   H2O + Penicillin G <-> PACT + 6-Aminopenicillanate  (cytosol)

279. N-Acetylmuramoyl-Ala amidohydrolase, EC 3.5.1.28
   H2O + N-Acetylmuramoyl-Ala <-> L-Alanine + N-Acetyl-D-muramoate  (cytosol)

280. N-Acetylmuramoyl-Ala amidohydrolase, EC 3.5.1.28
   H2O + N-Acetylmuramoyl-Ala <-> L-Alanine + N-Acetylmuramate  (cytosol)

281. Trihexosylceramide N-acetylhexosaminohydrolase, EC 3.2.1.52
   H2O + Globoside -> N-Acetyl-D-chondrosamine + Trihexosylceramide  (cytosol)

282. 3-Phospho-D-erythronate hydro-lyase, EC 4.2.1.11
   3-Phospho-D-erythronate <-> H2O + Phosphoenol-4-deoxy-3-tetrulosonate  (cytosol)

283. (S)-4-Amino-5-oxopentanoate:NADP+ 5-oxidoreductase, EC 1.2.1.41
   NADP + Phosphate + L-Glutamate1-semialdehyde <-> NADPH + L-Glutamyl 1-phosphate  (cytosol)

284. Androstan-3alpha,17beta-diol:NAD+ oxidoreductase, EC 1.1.1.53
   NADH + H+ + Androstanolone -> NAD + Androstan-3alpha,17beta-diol  (cytosol)

285. Glycoprotein-N-acetyl-D-glucosaminyl-phospho-D-mannose, EC 3.1.4.45
   H2O + Glycoprotein N-acetyl-D-glucosaminyl-phospho-D-mannose -> N-Acetyl-D-glucosamine + Glycoprotein phospho-D-mannose  (cytosol)

286. beta-D-Galactopyranosyl-(13)-N-acetyl-D-hexosamine:phosphate, EC 2.4.1.211
   Phosphate + H+ + Lacto-N-biose <-> N-Acetyl-D-glucosamine + D-Galactose 1-phosphate  (cytosol)

287. D-galactose 1-phosphatase, EC 3.1.3.10
   H2O + D-Galactose 1-phosphate -> Phosphate + H+ + Galactose  (cytosol)

288. Glycodeoxycholate amidohydrolase, EC 3.5.1.24
   H2O + Glycodeoxycholate <-> Glycine + Deoxycholate  (cytosol)

289. Taurodeoxycholate amidohydrolase, EC 3.5.1.24
   H2O + Taurodeoxycholate <-> Taurine + Deoxycholate  (cytosol)

290. 1-(1-Alkenyl)-sn-glycero-3-phosphocholine acylhydrolase, EC 3.1.1.5
   H2O + 1-Alkenylglycerophosphocholine -> H+ + Glycerophosphocholine + Alkenate  (cytosol)

291. ATP:L-methione S-adenosyltransferase, EC 2.5.1.6
   H2O + ATP + Selenomethionine <-> Phosphate + PPi + Se-Adenosylselenomethionine  (cytosol)

292. dTDP-6-deoxy-L-mannose:NADP+ 4-oxidoreductase, EC 1.1.1.133
   NADPH + H+ + GDP-4-oxo-L-rhamnose -> NADP + GDP-L-rhamnose  (cytosol)

293. rxn03282, EC 1.1.1.1
   NAD + 5beta-Cholestane-3alpha,7alpha,26-triol <-> NADH + H+ + 3alpha,7alpha-Dihydroxy-5beta-cholestan-26-al  (cytosol)

294. 3alpha,7alpha-Dihydroxy-5beta-cholestan-26-al:NAD+ oxidoreductase, EC 1.2.1.3
   H2O + NAD + 3alpha,7alpha-Dihydroxy-5beta-cholestan-26-al -> NADH + 2 H+ + 3alpha,7alpha-Dihydroxy-5beta-cholestanate  (cytosol)

295. ATP:adenylylsulfate 3'-phosphotransferase, EC 2.7.1.25
   ATP + Adenylylselenate <-> ADP + H+ + 3'-Phosphoadenylylselenate  (cytosol)

296. Selenocystathionine Lysteine-lyase (deaminating), EC 4.4.1.1
   H2O + Selenocystathionine <-> NH3 + 2-Oxobutyrate + Selenocysteine  (cytosol)

297. Bilirubin beta-diglucuronide glucuronosohydrolase, EC 3.2.1.31
   2 H2O + 4 H+ + Bilirubin-bisglucuronoside -> 2 Glucuronate + D-Urobilinogen  (cytosol)

298. Undecaprenyl-diphospho-N-acetylmuramoyl-(N-acetylglucosamine)-, EC 6.3.1.2
   ATP + NH3 + Undecaprenyl-diphospho-N-acetylmuramoyl--N-acetylglucosamine-L-ala-D-glu-meso-2-6-diaminopimeloyl-D-ala-D-ala -> ADP + Phosphate + H+ + Undecaprenyl-diphospho-N-acetylmuramoyl-(N-acetylglucosamine)-L-alanyl-D-glutaminyl-meso-2,6-diaminopimeloyl-D-alanyl-D-alanine  (cytosol)

299. Gal-beta1->3GalNAc-beta1->4Gal-beta1->4Glc-beta1->1'Cer, EC 3.2.1.23
   H2O + GA1 -> Galactose + GA2  (cytosol)

300. beta-D-Galactosyl-1,4-beta-D-glucosylceramide, EC 3.2.1.52
   H2O + GA2 -> N-Acetyl-D-chondrosamine + LacCer  (cytosol)

301. Acylneuraminyl hydrolase, EC 3.2.1.18
   H2O + GQ1 -> Neu5Ac + GT1b  (cytosol)

302. rxn03467, EC 3.2.1.18
   H2O + GT1b -> Neu5Ac + GD1b  (cytosol)

303. rxn03548, EC 1.1.1.1
   trans-3-Chloro-2-propene-1-ol -> 2 H+ + 3-Chloroallyl aldehyde  (cytosol)

304. ADPglucose:sn-glycerol-3-phosphate 2-beta-D-glucosyltransferase, EC 1.2.1.3
   H2O + 3-Chloroallyl aldehyde -> 3 H+ + cis-3-Chloroacrylic acid  (cytosol)

305. rxn03549, EC 1.1.1.1
   cis-3-Chloro-2-propene-1-ol -> 2 H+ + 3-Chloroallyl aldehyde  (cytosol)

306. trans-hexaprenyltranstransferase, EC 2.5.1.30
   Isopentenyldiphosphate + all-trans-Hexaprenyl diphosphate -> PPi + all-trans-Heptaprenyl diphosphate  (cytosol)

307. ATP:5-dehydro-2-deoxy-D-gluconate 6-phosphotransferase, EC 2.7.1.92
   ATP + DKH <-> ADP + DKHP  (cytosol)

308. (R)-2-Hydroxyacid:NADP+ oxidoreductase, EC 1.1.1.272
   NADP + (S)-3-Sulfolactate <-> NADPH + H+ + 3-Sulfopyruvate  (cytosol)

309. nitric oxide, NAD(P)H2:oxygen oxidoreductase, EC 1.14.12.17
   NADH + 2 O2 + 2 NO -> NAD + H+ + 2 Nitrate  (cytosol)

310. nitric oxide, NADPH2:oxygen oxidoreductase, EC 1.14.12.17
   NADPH + 2 O2 + 2 NO -> NADP + H+ + 2 Nitrate  (cytosol)

311. ferreirin:NADP+ oxidoreductase, EC 1.3.1.45
   NADPH + H+ + Dehydroferreirin <-> NADP + Ferreirin  (cytosol)

312. L-iditol:NAD+ 2-oxidoreductase, EC 1.1.1.14
   NADH + H+ + L-Sorbose -> NAD + L-Iditol  (cytosol)

313. CoA:NADP+ oxidoreductase, EC 1.8.1.14
   NADPH + H+ + CoA-disulfide -> NADP + 2 CoA  (cytosol)

314. di-trans,poly-cis-decaprenyl-diphosphate:isopentenyl-diphosphate, EC 2.5.1.31
   Isopentenyldiphosphate + all trans Decaprenyl diphosphate -> PPi + Bactoprenyl diphosphate  (cytosol)

315. murein polymerizing transglycosylase 2 (three linked units)
   Undecaprenyl-diphospho-N-acetylmuramoyl--N-acetylglucosamine-L-ala-D-glu-meso-2-6-diaminopimeloyl-D-ala-D-ala + two linked disacharide pentapeptide murein units (uncrosslinked, middle of chain) <-> Bactoprenyl diphosphate + three linked disacharide pentapeptide murein units (uncrosslinked, middle of chain)  (cytosol)

316. murein crosslinking transpeptidase 1A:(A2pm->D-ala) (periplasm)
   three linked disacharide pentapeptide murein units (uncrosslinked, middle of chain) <-> 2 D-Alanine + three disacharide linked murein units (pentapeptide crosslinked tetrapeptide (A2pm->D-ala) tetrapeptide corsslinked tetrapeptide (A2pm->D-ala)) (middle of chain)  (cytosol)

317. murein D,D-carboxypeptidase (murein5px4p) (periplasm), EC 3.4.16.4
   H2O + two disacharide linked murein units, pentapeptide crosslinked tetrapeptide (A2pm->D-ala) (middle of chain) <-> D-Alanine + two disacharide linked murein units, tetrapeptide corsslinked tetrapeptide (A2pm->D-ala) (middle of chain)  (cytosol)

318. murein D,D-carboxypeptidase (murein5px4px4p) (periplasm), EC 3.4.16.4
   H2O + three disacharide linked murein units (pentapeptide crosslinked tetrapeptide (A2pm->D-ala) tetrapeptide corsslinked tetrapeptide (A2pm->D-ala)) (middle of chain) <-> D-Alanine + three disacharide linked murein units (tetrapeptide crosslinked tetrapeptide (A2pm->D-ala) & tetrapeptide corsslinked tetrapeptide (A2pm->D-ala)) (middle of chain)  (cytosol)

319. murein D,D-carboxypeptidase (murein5p5p) (periplasm), EC 3.4.16.4
   H2O + two linked disacharide pentapeptide murein units (uncrosslinked, middle of chain) <-> D-Alanine + two linked disacharide pentapeptide and tetrapeptide murein units (uncrosslinked, middle of chain)  (cytosol)

320. murein D,D-carboxypeptidase (murein5p4p) (periplasm), EC 3.4.16.4
   H2O + two linked disacharide pentapeptide and tetrapeptide murein units (uncrosslinked, middle of chain) <-> D-Alanine + two linked disacharide tetrapeptide murein units (uncrosslinked, middle of chain)  (cytosol)

321. murein D,D-carboxypeptidase (murein5p3p) (periplasm), EC 3.4.16.4
   H2O + two linked disacharide pentapeptide and tripeptide murein units (uncrosslinked, middle of chain) <-> D-Alanine + two linked disacharide tetrapeptide and tripeptide murein units (uncrosslinked, middle of chain)  (cytosol)

322. murein L,D-carboxypeptidase (murein4p3p) (periplasm), EC 3.4.17.13
   H2O + two linked disacharide tetrapeptide and tripeptide murein units (uncrosslinked, middle of chain) <-> D-Alanine + two linked disacharide tripeptide murein units (uncrosslinked, middle of chain)  (cytosol)

323. D-alanine-poly(phosphoribitol) ligase, EC 6.1.1.13
   45 ATP + 45 D-Alanine + Prenol-45n teichoic acid -> 45 PPi + 45 AMP + Prenol-45n teichoic acid-alanine substituted  (cytosol)

324. Teichoic acid (D-alanine substituted) export, EC 3.6.3.40
   Prenol-45n teichoic acid-alanine substituted + Peptidoglycan polymer (n-1 subunits) -> Undecaprenylphosphate + glycerol teichoic acid (n=45), linked, D-ala substituted  (cytosol)

325. murein D,D-endopeptidase (murein5px4p) (periplasm)
   H2O + two disacharide linked murein units, pentapeptide crosslinked tetrapeptide (A2pm->D-ala) (middle of chain) <-> two linked disacharide pentapeptide and tetrapeptide murein units (uncrosslinked, middle of chain)  (cytosol)

326. 5'-ribonucleotide phosphohydrolase, EC 3.1.3.5
   H2O + 5'-Ribonucleotide -> Phosphate + H+ + Ribonucleoside  (cytosol)

327. D-glucitol:NADP+ oxidoreductase, EC 1.1.1.289
   NADPH + H+ + L-Sorbose -> NADP + Sorbitol  (cytosol)

328. S-prenyl-L-cysteine:oxygen oxidoreductase, EC 1.8.3.5
   H2O + O2 + Prenyl-L-cysteine -> H2O2 + L-Cysteine + Prenal  (cytosol)

329. FACOAL140(ISO), EC 6.2.1.3
   ATP + CoA + H+ + fa1 -> PPi + AMP + fa1coa  (cytosol)

330. FACOAL150(anteiso), EC 6.2.1.3
   ATP + CoA + H+ + fa4 -> PPi + AMP + fa4coa  (cytosol)

331. FACOAL150(ISO), EC 6.2.1.3
   ATP + CoA + H+ + fa3 -> PPi + AMP + fa3coa  (cytosol)

332. FACOAL160(ISO), EC 6.2.1.3
   ATP + CoA + H+ + fa6 -> PPi + AMP + fa6coa  (cytosol)

333. FACOAL170(anteiso), EC 6.2.1.3
   ATP + CoA + H+ + fa12 -> PPi + AMP + fa12coa  (cytosol)

334. FACOAL170(ISO), EC 6.2.1.3
   ATP + CoA + H+ + fa11 -> PPi + AMP + fa11coa  (cytosol)

335. Chloride:hydrogen-peroxide oxidoreductase, EC 1.11.1.10
   H2O2 + 2 Cl- + 2 RH <-> 2 H2O + 2 RCl  (cytosol)

336. Acyl-CoA hydrolase, EC 3.1.2.18, 3.1.2.19, 3.1.2.20
   H2O + Acyl-CoA -> CoA + Carboxylic acid + H+  (cytosol)

337. Aldehyde:NAD+ oxidoreductase, EC 1.2.1.3
   H2O + NAD + RCHO -> NADH + Carboxylic acid + 2 H+  (cytosol)

338. 3-Acylpyruvate acylhydrolase, EC 3.7.1.5
   H2O + 3-Acylpyruvate -> Pyruvate + Carboxylic acid + H+  (cytosol)

339. Secondary_alcohol:NAD+ oxidoreductase, EC 1.1.1.1
   NADH + H+ + Ketone -> NAD + Secondary alcohol  (cytosol)

340. primary_alcohol:NADP+ oxidoreductase, EC 1.1.1.2, 1.1.1.71
   NADPH + H+ + RCHO -> NADP + 1-Alcohol  (cytosol)

341. 1-Haloalkane halidohydrolase, EC 3.8.1.5
   H2O + 1-Haloalkane <-> H+ + 1-Alcohol + Halide  (cytosol)

342. (S)-2-haloacid halidohydrolase, EC 3.8.1.2, 3.8.1.10
   H2O + (S)-2-Haloacid <-> 2 H+ + Halide + (R)-2-Hydroxyacid  (cytosol)

343. Orthophosphoric-monoester phosphohydrolase (alkaline optimum), EC 3.1.3.1, 3.1.3.2
   H2O + Phosphate monoester -> Phosphate + Alcohol + H+  (cytosol)

344. Dethiobiotin:sulfur sulfurtransferase, EC 2.8.1.6
   2 S-Adenosyl-L-methionine + S + Dethiobiotin -> 2 L-Methionine + BIOT + 2 5'-Deoxyadenosine  (cytosol)

345. L-Histidinal:NAD+ oxidoreductase, EC 1.1.1.23
   2 NADH + H+ + L-Histidine -> H2O + 2 NAD + L-Histidinal  (cytosol)

346. 2-Lysophosphatidylcholine acylhydrolase, EC 3.1.1.5
   2 H2O + Lecithin -> 2 Carboxylic acid + 2 H+ + Glycerophosphocholine  (cytosol)

347. (S)-2-Hydroxy-acid:oxygen 2-oxidoreductase, EC 1.1.3.15
   O2 + (S)-2-Hydroxyacid -> H2O2 + 2-Oxo acid  (cytosol)

348. rxn05778, EC 1.4.1.1, 1.4.1.2, 1.4.1.3, 1.4.1.4, 1.4.1.5, 1.4.1.7, 1.4.1.8, 1.4.1.9, 1.4.1.10, 1.4.1.12, 1.4.1.15, 1.4.1.19, 1.4.1.20
   NADH + NH3 + 2-Oxo acid -> H2O + NAD + alpha-Amino acid  (cytosol)

349. rxn05779, EC 1.4.1.1, 1.4.1.2, 1.4.1.3, 1.4.1.4, 1.4.1.5, 1.4.1.7, 1.4.1.8, 1.4.1.9, 1.4.1.10, 1.4.1.12, 1.4.1.15, 1.4.1.19, 1.4.1.20
   NADPH + NH3 + 2-Oxo acid -> H2O + NADP + alpha-Amino acid  (cytosol)

350. triacylglycerol acylhydrolase, EC 3.1.1.3, 3.1.1.34, 3.1.1.79
   H2O + Triglyceride -> Carboxylic acid + H+ + 1,2-Diacyl-sn-glycerol  (cytosol)

351. 1,2-Diacyl-sn-glycerol acylhydrolase, EC 3.1.1.3
   H2O + 1,2-Diacyl-sn-glycerol -> Carboxylic acid + H+ + 2-Glyceride  (cytosol)

352. Glycerol-ester acylhydrolase, EC 3.1.1.23
   H2O + 2-Glyceride -> Carboxylic acid + H+ + Glycerol  (cytosol)

353. acyl-[acyl-carrier-protein]:NAD+ oxidoreductase, EC 1.3.1.9
   NADH + H+ + trans-2,3-Dehydroacyl-[acyl-carrier protein] -> NAD + Acyl-[acyl-carrier protein]  (cytosol)

354. NADH:ubiquinone oxidoreductase, EC 1.6.5.3
   NADH + H+ + Q -> NAD + QH2  (cytosol)

355. Protein glutamine amidohydrolase, EC 3.5.1.44
   H2O + Protein glutamine -> NH3 + Protein glutamate  (cytosol)

356. ATP:protein-L-histidine N(pi)-phosphotransferase, EC 2.7.13.1
   ADP + H+ + Protein N-pros-phosphohistidine -> ATP + Protein histidine  (cytosol)

357. Hydorogen-peroxide:hydrogen-peroxide oxidoreductase, EC 1.11.1.6
   2 O2 + 2 3-Hydroxyanthranilate -> 2 H2O2 + 2 H+ + Cinnavalininate  (cytosol)

358. rxn06285, EC 2.1.1.72
   S-Adenosyl-L-methionine + DNA adenine -> S-Adenosyl-homocysteine + H+ + DNA 6-methylaminopurine  (cytosol)

359. S-Adenosyl-L-methionine:DNA-cytosine N-methyltransferase, EC 2.1.1.113
   S-Adenosyl-L-methionine + DNA cytosine -> S-Adenosyl-homocysteine + H+ + DNA N4-methylcytosine  (cytosol)

360. tRNA-uridine uracilmutase, EC 5.4.99.12
   tRNA uridine -> tRNA pseudouridine  (cytosol)

361. alpha-L-fucoside fucohydrolase, EC 3.2.1.51
   H2O + alpha-L-Fucoside -> Alcohol + L-Fucose  (cytosol)

362. (3R)-3-Hydroxyacyl-CoA hydro-lyase, EC 4.2.1.17
   (R)-3-Hydroxyacyl-CoA <-> H2O + cis-2,3-Dehydroacyl-CoA  (cytosol)

363. S-Adenosyl-L-methionine:unsaturated-phospholipid methyltransferase, EC 2.1.1.79
   S-Adenosyl-L-methionine + Phospholipid olefinic fatty acid -> S-Adenosyl-homocysteine + H+ + Phospholipid cyclopropane fatty acid  (cytosol)

364. rxn06394, EC 3.2.1.18
   H2O + GM3 -> Neu5Ac + LacCer  (cytosol)

365. Diphthine:ammonia ligase (ADP-forming), EC 6.3.2.22
   ATP + NH3 + Diphthine -> ADP + Phosphate + H+ + Diphthamide  (cytosol)

366. tRNA-guanine:queuine tRNA-ribosyltransferase, EC 2.4.2.29
   Base Q + tRNA guanine -> H+ + Guanine + tRNA queuine  (cytosol)

367. Monoamide of a dicarboxylic acid amidohydrolase, EC 3.5.1.3
   H2O + Monoamide of a dicarboxylic acid -> NH3 + Dicarboxylate  (cytosol)

368. Monocarboxylic acid amide amidohydrolase, EC 3.5.1.4
   H2O + Monocarboxylic acid amide -> NH3 + Carboxylic acid  (cytosol)

369. UDPglucose:poly(glycerol-phosphate) alpha-D-glucosyltransferase, EC 2.4.1.52
   UDP-glucose + (Glycerophosphate)n <-> UDP + alpha-D-Glucosylpoly(glycerol phosphate)  (cytosol)

370. S-(2-Hydroxyacyl)glutathione hydrolase, EC 3.1.2.6
   H2O + S-(2-Hydroxyacyl)glutathione -> GSH + 2-Hydroxy carboxylate  (cytosol)

371. arsenate reductase, EC 1.20.4.1
   2 GSH + 2 H+ + Arsenate <-> H2O + Oxidized glutathione + Arsenite  (cytosol)

372. glutathione:NAD+ oxidoreductase, EC 1.8.1.7
   NADH + H+ + Oxidized glutathione -> NAD + 2 GSH  (cytosol)

373. S-Adenosyl-L-methionine:protein-L-isoaspartate O-methyltransferase, EC 2.1.1.77
   S-Adenosyl-L-methionine + Protein L-isoaspartate -> S-Adenosyl-homocysteine + Protein L-isoaspartate methyl ester  (cytosol)

374. Aminoacyl-tRNA aminoacylhydrolase, EC 3.1.1.29
   H2O + N-Substituted aminoacyl-tRNA -> H+ + tRNA + N-Substituted amino acid  (cytosol)

375. RNA-3'-phosphate:RNA ligase (cyclizing, AMP-forming), EC 6.5.1.4
   ATP + RNA 3'-terminal-phosphate <-> PPi + AMP + RNA terminal-2',3'-cyclic-phosphate  (cytosol)

376. Digalactosyl-diacylglycerol galactohydrolase, EC 3.2.1.22
   H2O + DGDG -> Galactose + MGDG  (cytosol)

377. UDP-N-acetyl-D-glucosamine:N-acetyl-D-glucosaminyl diphosphodolichol, EC 2.4.1.141
   UDP-N-acetylglucosamine + N-Acetyl-D-glucosaminyldiphosphodolichol <-> UDP + Chitobiosyldiphosphodolichol  (cytosol)